AGORA2 Escherichia coli 95 0941, a genome-scale metabolic model of Escherichia coli 95 0941: subsystems with one or two reactions

- ATP + Dimethylallyl diphosphate + H+ <=> Isopentenyladenosine-5-triphosphate + Diphosphate in the cytosol. 2-Isopentenyl-diphosphate:ATP delta2-isopentenyltransferase, encoded by WP_000764731.1 or EC950941_RS0122485.
- ADP + Dimethylallyl diphosphate + H+ <=> Isopnetenyladenosine-5-diphosphate + Diphosphate in the cytosol. 2-Isopentenyl-diphosphate:ADP delta2-isopentenyltransferase, encoded by WP_000764731.1 or EC950941_RS0122485.
Subsystem: Zeatin biosynthesis

- (Hydroxymethylphenyl)succinyl-CoA + NAD+ <=> Benzoylsuccinyl-CoA + H+ + NADH in the cytosol. (3S)-3-Hydroxyacyl-CoA:NAD+ oxidoreductase, encoded by EC950941_RS0103215 or EC950941_RS0118185.
- 4-Methylmuconolactone <=> 3-Methylmuconolactone in the cytosol. 4-Carboxymethyl-4-methylbut-2-en-1,4-olide methylmutase, encoded by WP_001295318.1.
Subsystem: Toluene degradation

- 3-hydroxypropanoyl-CoA(4-) <=> H2O + acryloyl-CoA(4-) in the cytosol. 3-Hydroxypropionyl-CoA hydro-lyase, encoded by (EC950941_RS0103215 or EC950941_RS0118185) or (EC950941_RS0115720 or WP_001069467.1).
Subsystem: Carbon fixation pathways in prokaryotes

- 2-Aminobut-2-enoate + H2O <=> 2-Oxobutanoate + Ammonium in the cytosol. 2-Aminobut-2-enoate aminohydrolase (spontaneous), encoded by EC950941_RS0116055.
Subsystem: Glycine, serine and threonine metabolism

- Biuret + H2O <=> Allophanate + Ammonium in the cytosol. biuret amidohydrolase, encoded by WP_000114984.1 or EC950941_RS0100270.
- Biuret + H2O + H+ <=> CO2 + Ammonium + Urea in the cytosol. Biuret amidohydrolase, encoded by WP_000114984.1 or EC950941_RS0100270.
Subsystem: Atrazine degradation

- Benzamide [extracellular space] <=> Benzamide [periplasm]. Benzamide diffusion extracellular to periplasm, no gene assigned.
Subsystem: Transport, extracellular

- (3S)-Citryl-CoA <=> Acetyl-CoA + H+ + Oxaloacetate in the cytosol. (3S)-citryl-CoA oxaloacetate-lyase (acetyl-CoA-forming), encoded by EC950941_RS0112010 or WP_000756837.1 or WP_000478706.1.
Subsystem: C5-branched dibasic acid metabolism

- 2 Ferrocytochrome C + Hydrogen peroxide + 2 H+ => 2 Ferricytochrome c + 2 H2O in the cytosol. Cytochrome c peroxidase (EC 1.11.1.5), encoded by WP_000784821.1.
- H2O + Diphosphate => H+ + 2 phosphate in the cytosol. Inorganic Diphosphatase (EC 3.6.1.1), encoded by WP_000055072.1 or EC950941_RS0105240.
Subsystem: Oxidative phosphorylation

- 25(S)-trihydroxycoprostanoyl-CoA + NAD+ <=> 3a,7a-Dihydroxy-5b-24-oxocholestanoyl-CoA + H+ + NADH in the cytosol. 3alpha,7alpha,24-trihydroxy-5beta-cholestanoyl-CoA oxidoreductase (NAD), encoded by EC950941_RS0118185 or EC950941_RS0103215.
- 11-deoxycorticosterone <=> 20-Hydroxy-3-oxopregn-4-en-21-al in the cytosol. 11-Deoxycorticosterone ketol-isomerase, encoded by EC950941_RS0120335 or WP_000724173.1.
Subsystem: Steroid metabolism

- H2O + Isochorismate => 2,3-Dihydro-2,3-dihydroxybenzoate + Pyruvate in the cytosol. isochorismatase (EC 3.3.2.1), encoded by EC950941_RS0109300.
- 2,3-Dihydro-2,3-dihydroxybenzoate + NAD+ <=> 2,3-Dihydroxybenzoate + H+ + NADH in the cytosol. 2,3-dihydro-2,3-dihydroxybenzoate dehydrogenase (EC 1.3.1.28), encoded by EC950941_RS0109305.
Subsystem: Biosynthesis of siderophore group nonribosomal peptides

- CDP-4-dehydro-3-6-dideoxy-D-glucose + H2O + NAD+ <=> CDP-4-dehydro-6-deoxy-D-glucose + H+ + NADH in the cytosol. CDP-4-dehydro-3,6-dideoxy-D-glucose:NAD+ 3-oxydoreductase, encoded by WP_000643319.1.
- CDP-4-dehydro-3-6-dideoxy-D-glucose + H2O + NADP+ <=> CDP-4-dehydro-6-deoxy-D-glucose + H+ + NADPH in the cytosol. CDP-4-dehydro-3,6-dideoxy-D-glucose:NADP+ 3-oxydoreductase, encoded by WP_000643319.1.
Subsystem: Polyketide sugar unit biosynthesis

- 2,3-Dimethylmalate <=> Propionate + Pyruvate in the cytosol. 2,3-Dimethylmalate pyruvate-lyase, encoded by WP_000639996.1.
Subsystem: Nicotine degradation

- FAD + H2O + trimethylamine => FADH2 + H+ + Trimethylamine N-oxide in the cytosol. NADH:trimethylamine-N-oxide oxidoreductase, irreversible, encoded by EC950941_RS0111530 or EC950941_RS0115830.
- 2 H+ + NADH + Trimethylamine N-oxide => H2O + NAD+ + trimethylamine in the cytosol. NADH:trimethylamine-N-oxide oxidorductase, irreversible, encoded by EC950941_RS0115830 or EC950941_RS0111530.
Subsystem: Primary amine metabolism

- 2-Oxoglutarate + Gibberellin A9 + O2 <=> CO2 + Gibberellin A4 + Succinate in the cytosol. (Gibberellin-9),2-oxoglutarate:oxygen oxidoreductase (3beta-hydroxylating), encoded by WP_000004049.1.
- 2-Oxoglutarate + Gibberellin 20 + O2 => CO2 + Gibberellin 1 + Succinate in the cytosol. (Gibberellin-20),2-oxoglutarate:oxygen oxidoreductase (3beta-hydroxylating), encoded by WP_000004049.1.
Subsystem: Diterpenoid biosynthesis

- H2O + Lactulose => D-Fructose + D-Galactose in the cytosol. B-galactosidase (Lactulose), encoded by 869674.3.1583_12.peg.
Subsystem: Heparan sulfate degradation

- L-Glutamyl-tRNA(Glu) + H+ + NADPH => L-Glutamate 1-semialdehyde + NADP+ + tRNA (Glu) in the cytosol. glutamyl-tRNA reductase (EC 1.2.1.70), encoded by EC950941_RS0112475 or WP_000173200.1.
- ATP + L-glutamate + tRNA (Glu) => AMP + L-Glutamyl-tRNA(Glu) + Diphosphate in the cytosol. Glutamyl-tRNA synthetase (EC 6.1.1.17), encoded by EC950941_RS0118415.
Subsystem: tRNA Charging

- gibberellin A1(1-) + H2O => GA2 + D-Galactose in the cytosol. Beta-Galactosidase (EC 3.2.1.23), encoded by EC950941_RS0108130.
Subsystem: Glycosphingolipid metabolism

- 5(S)-HPETE(1-) + 2 Reduced glutathione => 5(S)-HETE + Oxidized glutathione + H2O in the cytosol. Glutathione Peroxidase (EC 1.11.1.9), encoded by EC950941_RS0115010 or WP_001154187.1.
Subsystem: Arachidonic acid metabolism

- 3a,7a-Dihydroxy-5b-24-oxocholestanoyl-CoA + CoA => chenodeoxycholoyl coenzyme a + Propanoyl-CoA in the cytosol. Propanoyl Coenzyme A C-Acyltransferase cytosolic, encoded by WP_001315293.1 or EC950941_RS0108120.
- NAD+ + 5beta-cholestane-3alpha,7alpha,26-triol <=> H+ + NADH + 3alpha,7alpha-dihydroxy-5beta-cholestan-26-al in the cytosol. Alcohol Dehydrogenase Bile Acid Biosynthesis, encoded by EC950941_RS0101760 or EC950941_RS0105420 or EC950941_RS0113675 or WP_000855625.1 or EC950941_RS0112625 or EC950941_RS0108040.
Subsystem: Bile acid synthesis

- L-cysteate(1-) + H+ => CO2 + Taurine in the cytosol. 3-Sulfoalanine Carboxy-Lyase (EC 4.1.1.15, 4.1.1.29), encoded by WP_001295380.1 or WP_000978647.1.
- L-arginine + Taurine <=> Ornithine + Taurocyamine in the cytosol. L-arginine:taurine amidinotransferase, encoded by EC950941_RS0106145 or EC950941_RS0103770 or EC950941_RS0110460 or EC950941_RS0118695 or WP_000130182.1.
Subsystem: Taurine and hypotaurine metabolism

- Protein serine <=> [Protein]-D-serine in the cytosol. [Protein]-L-serine epimerase, encoded by WP_000201827.1 or EC950941_RS0103880.
- ATP + Protein histidine => ADP + H+ + Protein N-pros-phosphohistidine in the cytosol. ATP:protein-L-histidine N(pi)-phosphotransferase, encoded by EC950941_RS0117965 or WP_000095707.1 or EC950941_RS0122145.
Subsystem: Histone phosphorylation

- cis-2-Methyl-5-isopropylhexa-2,5-dienal + H2O + NAD+ <=> cis-2-Methyl-5-isopropylhexa-2,5-dienoic acid + 2 H+ + NADH in the cytosol. cis-2-Methyl-5-isopropylhexa-2,5-dienal dehydrogenase, encoded by WP_000799956.1 or EC950941_RS0100955 or WP_001289165.1.
- H2O + NAD+ + trans-2-Methyl-5-isopropylhexa-2,5-dienal <=> 2 H+ + NADH + trans-2-Methyl-5-isopropylhexa-2,5-dienoic acid in the cytosol. trans-2-Methyl-5-isopropylhexa-2,5-dienal dehydrogenase, encoded by WP_001289165.1 or WP_000799956.1 or EC950941_RS0100955.
Subsystem: Limonene and pinene degradation

- 2-Methylnaphthalene + Fumarate => Naphthyl-2-methyl-succinic acid in the cytosol. Spore photoproduct lyase (EC 4.1.99.-), encoded by WP_001076997.1.
- Naphthyl-2-methyl-succinic acid + Succinyl-CoA <=> Naphthyl-2-methyl-succinyl-CoA + Succinate in the cytosol. Acetyl-CoA:acetoacetyl-CoA transferase, alpha subunit (EC 2.8.3.8) (EC 2.8.3.-), encoded by EC950941_RS0114930 and EC950941_RS0114930.
Subsystem: Naphthalene degradation

- Ornithine <=> D-ornithinium(1+) in the cytosol. Ornithine racemase, encoded by EC950941_RS0118185 or EC950941_RS0103215.
Subsystem: D-Arginine and D-ornithine metabolism

- (Z)-Phenylacetaldehyde oxime <=> Benzyl cyanide + H2O in the cytosol. (Z)-phenylacetaldehyde-oxime hydro-lyase, encoded by EC950941_RS0112370 or WP_000197840.1 or EC950941_RS0104355.
Subsystem: Cyanoamino acid metabolism

- H2O + pantetheine => cysteaminium + (R)-Pantothenate in the cytosol. (R)-Pantetheine Amidohydrolase (EC 3.5.1.92), encoded by WP_000368492.1 or EC950941_RS0115195.
- N-[(R)-pantothenoyl]-L-cysteinate + ATP <=> N-((R)-4-Phosphopantothenoyl)-L-cysteine + ADP + H+ in the cytosol. ATP:Pantothenate 4-Phosphotransferase (EC 2.7.1.33), encoded by EC950941_RS0103915.
Subsystem: CoA catabolism

- ATP + Lipoate <=> lipoyl-AMP(1-) + Diphosphate in the cytosol. RE1944 (EC 2.3.1.65), encoded by EC950941_RS0106030 or EC950941_RS0106025.
Subsystem: Lipoate metabolism

- H2O + Sedoheptulose 1,7-bisphosphate => phosphate + Sedoheptulose 7-phosphate in the cytosol. Sedoheptulose 1,7-bisphosphate 1-phosphohydrolase, encoded by EC950941_RS0116615.
Subsystem: Carbon fixation in photosynthetic organisms

- S-Adenosyl-L-methionine + Phospholipid olefinic fatty acid <=> S-Adenosyl-L-homocysteine + H+ + Phospholipid methylene fatty acid in the cytosol. S-Adenosyl-L-methionine:unsaturated-phospholipid methyltransferase, encoded by EC950941_RS0103160.
Subsystem: Isoquinoline alkaloid biosynthesis

- ATP + H2O + Selenide => AMP + phosphate + Selenophosphate in the cytosol. Selenophosphate Synthase (EC 2.7.9.3), encoded by EC950941_RS0115310 or (WP_001315663.1 or WP_000371928.1).
Subsystem: Selenoamino acid metabolism